Carbon metabolism - Myotis daubentonii (Daubenton's bat)
KEGG pathway mdt01200
Organism: Myotis daubentonii (Daubenton's bat) (Eukaryotes > Animals > Mammals > Chiroptera)
Derived from the reference map by orthology, which does not show that the pathway is active here.
Class: Pathway map

[Pentose phosphate pathway (Pentose phosphate cycle) (module M00004, complete in this genome)]
Step 1: beta-D-Glucose 6-phosphate => D-Glucono-1,5-lactone 6-phosphate. beta-D-Glucose 6-phosphate + NADP+ <=> D-Glucono-1,5-lactone 6-phosphate + NADPH + H+ (R02736, EC 1.1.1.363, 1.1.1.49). Catalysed by glucose-6-phosphate 1-dehydrogenase: G6PD (132224108), 132238605; hexose-6-phosphate dehydrogenase: H6PD (132231717). Alternatively: beta-D-Glucose 6-phosphate + NAD+ <=> D-Glucono-1,5-lactone 6-phosphate + NADH + H+ (R10907, EC 1.1.1.363). Catalysed by glucose-6-phosphate 1-dehydrogenase: G6PD, 132238605.
Step 2: D-Glucono-1,5-lactone 6-phosphate => 6-Phospho-D-gluconate. D-Glucono-1,5-lactone 6-phosphate + H2O <=> 6-Phospho-D-gluconate (R02035, EC 3.1.1.31). Catalysed by 6-phosphogluconolactonase: PGLS (132234833); hexose-6-phosphate dehydrogenase: H6PD.
Step 3: 6-Phospho-D-gluconate => D-Ribulose 5-phosphate. 6-Phospho-D-gluconate + NADP+ <=> D-Ribulose 5-phosphate + CO2 + NADPH + H+ (R01528, EC 1.1.1.44). Catalysed by 6-phosphogluconate dehydrogenase: PGD (132231707). Alternatively: 6-Phospho-D-gluconate + NAD+ <=> D-Ribulose 5-phosphate + CO2 + NADH + H+ (R10221, EC 1.1.1.343). Catalysed by 6-phosphogluconate dehydrogenase: PGD.
Step 4: D-Ribulose 5-phosphate <=> D-Xylulose 5-phosphate (R01529, EC 5.1.3.1). Catalysed by ribulose-phosphate 3-epimerase: RPE (132238185).
Step 5: From the product of step 3: D-Ribulose 5-phosphate <=> D-Ribose 5-phosphate. D-Ribose 5-phosphate <=> D-Ribulose 5-phosphate (R01056, EC 5.3.1.6). Catalysed by ribose 5-phosphate isomerase A: RPIA (132230631).
Step 6: D-Ribose 5-phosphate + D-Xylulose 5-phosphate <=> Sedoheptulose 7-phosphate + D-Glyceraldehyde 3-phosphate. Sedoheptulose 7-phosphate + D-Glyceraldehyde 3-phosphate <=> D-Ribose 5-phosphate + D-Xylulose 5-phosphate (R01641, EC 2.2.1.1). Catalysed by transketolase: TKT (132215290), TKTL1 (132225215), TKTL2 (132234266).
Step 7: Sedoheptulose 7-phosphate + D-Glyceraldehyde 3-phosphate <=> D-Erythrose 4-phosphate + D-Fructose 6-phosphate (R08575, EC 2.2.1.2). Catalysed by transaldolase: TALDO1 (132241608).
Step 8: D-Erythrose 4-phosphate + D-Xylulose 5-phosphate <=> D-Fructose 6-phosphate + D-Glyceraldehyde 3-phosphate. D-Fructose 6-phosphate + D-Glyceraldehyde 3-phosphate <=> D-Erythrose 4-phosphate + D-Xylulose 5-phosphate (R01067, EC 2.2.1.1). Catalysed by transketolase: TKT, TKTL1, TKTL2.
Step 9: D-Fructose 6-phosphate <=> alpha-D-Glucose 6-phosphate. alpha-D-Glucose 6-phosphate <=> D-Fructose 6-phosphate (R13199, EC 5.3.1.9). Catalysed by glucose-6-phosphate isomerase: GPI (132217043).
Step 10: alpha-D-Glucose 6-phosphate <=> beta-D-Glucose 6-phosphate (R02739, EC 5.3.1.9). Catalysed by glucose-6-phosphate isomerase: GPI.

[Glycolysis (Embden-Meyerhof pathway), glucose => pyruvate (module M00001, complete in this genome)]
Step 1: alpha-D-Glucose => alpha-D-Glucose 6-phosphate. ATP + alpha-D-Glucose <=> ADP + alpha-D-Glucose 6-phosphate (R01786, EC 2.7.1.1, 2.7.1.2). Catalysed by hexokinase: HK2 (132213166), HK1 (132214882), HKDC1 (132214883), HK3 (132235583); glucokinase: GCK (132211242). Alternatively: alpha-D-Glucose + ADP <=> alpha-D-Glucose 6-phosphate + AMP (R09085, EC 2.7.1.147). Catalysed by ADP-dependent glucokinase: ADPGK (132212354).
Step 2: alpha-D-Glucose 6-phosphate <=> D-Fructose 6-phosphate. Reaction R13199 (GPI), as in step 9 of module M00004.
Step 3: D-Fructose 6-phosphate => D-Fructose 1,6-bisphosphate. ATP + D-Fructose 6-phosphate <=> ADP + D-Fructose 1,6-bisphosphate (R00756, EC 2.7.1.11). Catalysed by 6-phosphofructokinase 1: PFKP (132215207), PFKM (132227507), PFKL (132229934).
Step 4: D-Fructose 1,6-bisphosphate <=> Glycerone phosphate + D-Glyceraldehyde 3-phosphate (R01068, EC 4.1.2.13). Catalysed by fructose-bisphosphate aldolase, class I: ALDOB (132212217), ALDOC (132218309), ALDOA (132232778).
Step 5: Glycerone phosphate <=> D-Glyceraldehyde 3-phosphate. D-Glyceraldehyde 3-phosphate <=> Glycerone phosphate (R01015, EC 5.3.1.1). Catalysed by triosephosphate isomerase (TIM): TPI1 (132227215).
Step 6: D-Glyceraldehyde 3-phosphate <=> 3-Phospho-D-glyceroyl phosphate. D-Glyceraldehyde 3-phosphate + Orthophosphate + NAD+ <=> 3-Phospho-D-glyceroyl phosphate + NADH + H+ (R01061, EC 1.2.1.12). Catalysed by glyceraldehyde 3-phosphate dehydrogenase (phosphorylating): GAPDH (132227191).
Step 7: 3-Phospho-D-glyceroyl phosphate <=> 3-Phospho-D-glycerate. ATP + 3-Phospho-D-glycerate <=> ADP + 3-Phospho-D-glyceroyl phosphate (R01512, EC 2.7.2.3). Catalysed by phosphoglycerate kinase: PGK1 (132223349), 132232916, PGK2 (132236532).
Step 8: 3-Phospho-D-glycerate <=> 2-Phospho-D-glycerate. 2-Phospho-D-glycerate <=> 3-Phospho-D-glycerate (R01518, EC 5.4.2.11). Catalysed by 2,3-bisphosphoglycerate-dependent phosphoglycerate mutase: PGAM2 (132211247), PGAM1 (132214195), 132240068.
Step 9: 2-Phospho-D-glycerate <=> Phosphoenolpyruvate. 2-Phospho-D-glycerate <=> Phosphoenolpyruvate + H2O (R00658, EC 4.2.1.11). Catalysed by enolase 1/2/3: ENO3 (132218146), 132225863, ENO2 (132227223), ENO1 (132231722); enolase 4: ENO4 (132214372).
Step 10: Phosphoenolpyruvate => Pyruvate. ATP + Pyruvate <=> ADP + Phosphoenolpyruvate (R00200, EC 2.7.1.40). Catalysed by pyruvate kinase: PKM (132212429); pyruvate kinase isozymes R/L: PKLR (132220719).

[Citrate cycle (TCA cycle, Krebs cycle) (module M00009, complete in this genome)]
Step 1: Acetyl-CoA + Oxaloacetate <=> Citrate. Citrate + CoA <=> Acetyl-CoA + H2O + Oxaloacetate (R00351, EC 2.3.3.1). Catalysed by citrate synthase: CS (132227759).
Step 2: Citrate => Isocitrate. Citrate <=> cis-Aconitate + H2O (R01325, EC 4.2.1.3). Catalysed by aconitate hydratase: ACO1 (132211840), ACO2 (132225811). Then: Isocitrate <=> cis-Aconitate + H2O (R01900, EC 4.2.1.3). Catalysed by aconitate hydratase: ACO1, ACO2. Alternatively: Citrate <=> Isocitrate (R01324, EC 4.2.1.3). Catalysed by aconitate hydratase: ACO1, ACO2.
Step 3: Isocitrate => 2-Oxoglutarate. Isocitrate + NADP+ <=> Oxalosuccinate + NADPH + H+ (R01899, EC 1.1.1.42). Catalysed by isocitrate dehydrogenase: IDH2 (132222825), IDH1 (132238176). Then: Oxalosuccinate <=> 2-Oxoglutarate + CO2 (R00268, EC 1.1.1.42). Catalysed by isocitrate dehydrogenase: IDH2, IDH1. Alternatively: Isocitrate + NADP+ <=> 2-Oxoglutarate + CO2 + NADPH + H+ (R00267, EC 1.1.1.42). Catalysed by isocitrate dehydrogenase: IDH2, IDH1. Alternatively: Isocitrate + NAD+ <=> 2-Oxoglutarate + CO2 + NADH + H+ (R00709, EC 1.1.1.41). Catalysed by isocitrate dehydrogenase (NAD+): IDH3A (132222916), IDH3G (132224916), 132235547, IDH3B (132239432).
Step 4: 2-Oxoglutarate + Enzyme N6-(lipoyl)lysine => [Dihydrolipoyllysine-residue succinyltransferase] S-succinyldihydrolipoyllysine. 2-Oxoglutarate + Thiamin diphosphate <=> 3-Carboxy-1-hydroxypropyl-ThPP + CO2 (R00621, EC 1.2.4.2). Catalysed by 2-oxoglutarate dehydrogenase E1 component: OGDH (132211226), OGDHL (132214727). Then: 3-Carboxy-1-hydroxypropyl-ThPP + Enzyme N6-(lipoyl)lysine <=> [Dihydrolipoyllysine-residue succinyltransferase] S-succinyldihydrolipoyllysine + Thiamin diphosphate (R03316, EC 1.2.4.2). Catalysed by 2-oxoglutarate dehydrogenase E1 component: OGDH, OGDHL. Alternatively: 2-Oxoglutarate + Enzyme N6-(lipoyl)lysine <=> [Dihydrolipoyllysine-residue succinyltransferase] S-succinyldihydrolipoyllysine + CO2 (R01700, EC 1.2.4.2). Catalysed by 2-oxoglutarate dehydrogenase E1 component: OGDH, OGDHL.
Step 5: [Dihydrolipoyllysine-residue succinyltransferase] S-succinyldihydrolipoyllysine => Succinyl-CoA + Enzyme N6-(dihydrolipoyl)lysine. Succinyl-CoA + Enzyme N6-(dihydrolipoyl)lysine <=> CoA + [Dihydrolipoyllysine-residue succinyltransferase] S-succinyldihydrolipoyllysine (R02570, EC 2.3.1.61). Catalysed by 2-oxoglutarate dehydrogenase E2 component (dihydrolipoamide succinyltransferase): DLST (132231379), 132238506.
Step 6: Enzyme N6-(dihydrolipoyl)lysine => Enzyme N6-(lipoyl)lysine. Enzyme N6-(dihydrolipoyl)lysine + NAD+ <=> Enzyme N6-(lipoyl)lysine + NADH + H+ (R07618, EC 1.8.1.4). Catalysed by dihydrolipoyl dehydrogenase: DLD (132243152).
Step 7: Succinyl-CoA <=> Succinate. GTP + Succinate + CoA <=> GDP + Orthophosphate + Succinyl-CoA (R00432, EC 6.2.1.4). Catalysed by succinyl-CoA synthetase alpha subunit: SUCLG1 (132213147); succinyl-CoA synthetase beta subunit: SUCLG2 (132215216), SUCLA2 (132228304). Alternatively: ITP + Succinate + CoA <=> IDP + Orthophosphate + Succinyl-CoA (R00727, EC 6.2.1.4). Catalysed by succinyl-CoA synthetase alpha subunit: SUCLG1; succinyl-CoA synthetase beta subunit: SUCLG2, SUCLA2.
Step 8: Succinate <=> Fumarate. Quinone + Succinate <=> Hydroquinone + Fumarate (R02164, EC 1.3.5.1). Catalysed by succinate dehydrogenase (ubiquinone) flavoprotein subunit: SDHA (132233619); succinate dehydrogenase (ubiquinone) iron-sulfur subunit: 132217291, SDHB (132231623); succinate dehydrogenase (ubiquinone) cytochrome b560 subunit: SDHC (132220732), 132225090; succinate dehydrogenase (ubiquinone) membrane anchor subunit: 132235245, SDHD (132240549).
Step 9: Fumarate <=> (S)-Malate. (S)-Malate <=> Fumarate + H2O (R01082, EC 4.2.1.2). Catalysed by fumarate hydratase, class II: FH (132222575).
Step 10: (S)-Malate <=> Oxaloacetate. (S)-Malate + NAD+ <=> Oxaloacetate + NADH + H+ (R00342, EC 1.1.1.37). Catalysed by malate dehydrogenase: MDH1 (132213309); malate dehydrogenase: MDH2 (132233209).

[Glycine cleavage system (module M00621, complete in this genome)]
Step 1: Glycine + Lipoylprotein <=> [Protein]-S8-aminomethyldihydrolipoyllysine + CO2 (R03425, EC 1.4.4.2). Catalysed by glycine cleavage system P protein (glycine dehydrogenase): GLDC (132211919).
Step 2: [Protein]-S8-aminomethyldihydrolipoyllysine + Tetrahydrofolate <=> Dihydrolipoylprotein + 5,10-Methylenetetrahydrofolate + Ammonia (R04125, EC 2.1.2.10). Catalysed by glycine cleavage system T protein (aminomethyltransferase): AMT (132215858).
Step 3: Dihydrolipoylprotein => Lipoylprotein. Dihydrolipoylprotein + NAD+ <=> Lipoylprotein + NADH + H+ (R03815, EC 1.8.1.4). Catalysed by dihydrolipoyl dehydrogenase: DLD.
Step 4: From the substrate of step 2: Glycine + Tetrahydrofolate => Ammonia + 5,10-Methylenetetrahydrofolate. Glycine + Tetrahydrofolate + NAD+ <=> 5,10-Methylenetetrahydrofolate + Ammonia + CO2 + NADH + H+ (R01221, EC 1.4.1.27). Catalysed by glycine cleavage system P protein (glycine dehydrogenase): GLDC; dihydrolipoyl dehydrogenase: DLD; glycine cleavage system T protein (aminomethyltransferase): AMT; glycine cleavage system H protein: GCSH (132217227).

[Propanoyl-CoA metabolism, propanoyl-CoA => succinyl-CoA (module M00741, complete in this genome)]
Step 1: Propanoyl-CoA => (S)-Methylmalonyl-CoA. ATP + Propanoyl-CoA + HCO3- <=> ADP + Orthophosphate + (S)-Methylmalonyl-CoA (R01859, EC 6.4.1.3). Catalysed by propionyl-CoA carboxylase alpha subunit: PCCA (132228514); propionyl-CoA carboxylase beta subunit: PCCB (132215533).
Step 2: (S)-Methylmalonyl-CoA => (R)-Methylmalonyl-CoA. (R)-Methylmalonyl-CoA <=> (S)-Methylmalonyl-CoA (R02765, EC 5.1.99.1). Catalysed by methylmalonyl-CoA/ethylmalonyl-CoA epimerase: MCEE (132222725).
Step 3: (R)-Methylmalonyl-CoA <=> Succinyl-CoA (R00833, EC 5.4.99.2). Catalysed by methylmalonyl-CoA mutase: MMUT (132237250).

[Reductive pentose phosphate cycle (Calvin cycle) (module M00165, partly present)]
Step 1: CO2 + D-Ribulose 1,5-bisphosphate => 3-Phospho-D-glycerate. Reaction R00024. No gene is listed for this step.
Step 2: 3-Phospho-D-glycerate <=> 3-Phospho-D-glyceroyl phosphate. Reaction R01512 (PGK1, 132232916, PGK2), as in step 7 of module M00001.
Step 3: 3-Phospho-D-glyceroyl phosphate <=> D-Glyceraldehyde 3-phosphate. Reaction R01061 (GAPDH), as in step 6 of module M00001.
Step 4: D-Glyceraldehyde 3-phosphate <=> Glycerone phosphate. Reaction R01015 (TPI1), as in step 5 of module M00001.
Step 5: D-Glyceraldehyde 3-phosphate + Glycerone phosphate <=> D-Fructose 1,6-bisphosphate. Reaction R01068 (ALDOB, ALDOC, ALDOA), as in step 4 of module M00001.
Step 6: D-Fructose 1,6-bisphosphate => D-Fructose 6-phosphate. D-Fructose 1,6-bisphosphate + H2O <=> D-Fructose 6-phosphate + Orthophosphate (R00762, EC 3.1.3.11). Catalysed by fructose-1,6-bisphosphatase I: FBP1 (132211821), FBP2 (132212723).
Step 7: D-Fructose 6-phosphate + D-Glyceraldehyde 3-phosphate <=> D-Erythrose 4-phosphate + D-Xylulose 5-phosphate. Reaction R01067 (TKT, TKTL1, TKTL2), as in step 8 of module M00004.
Step 8: D-Erythrose 4-phosphate + Glycerone phosphate => Sedoheptulose 1,7-bisphosphate. Sedoheptulose 1,7-bisphosphate <=> Glycerone phosphate + D-Erythrose 4-phosphate (R01829, EC 4.1.2.13). Catalysed by fructose-bisphosphate aldolase, class I: ALDOB, ALDOC, ALDOA.
Step 9: From the product of step 7: D-Erythrose 4-phosphate + D-Fructose 6-phosphate <=> Sedoheptulose 7-phosphate + D-Glyceraldehyde 3-phosphate. Reaction R08575 (TALDO1), as in step 7 of module M00004.
Step 10: From the product of step 8: Sedoheptulose 1,7-bisphosphate => Sedoheptulose 7-phosphate. Reaction R01845. No gene is listed for this step.
Step 11: Sedoheptulose 7-phosphate + D-Glyceraldehyde 3-phosphate <=> D-Ribose 5-phosphate + D-Xylulose 5-phosphate. Reaction R01641 (TKT, TKTL1, TKTL2), as in step 6 of module M00004.
Step 12: D-Ribose 5-phosphate <=> D-Ribulose 5-phosphate. Reaction R01056 (RPIA), as in step 5 of module M00004.
Step 13: From the product of step 11: D-Xylulose 5-phosphate <=> D-Ribulose 5-phosphate. Reaction R01529 (RPE), as in step 4 of module M00004.
Step 14: D-Ribulose 5-phosphate => D-Ribulose 1,5-bisphosphate. Reaction R01523. No gene is listed for this step.

[Photorespiration (module M00532, partly present)]
Step 1: D-Ribulose 1,5-bisphosphate => 2-Phosphoglycolate + 3-Phospho-D-glycerate. Reaction R03140. No gene is listed for this step.
Step 2: 2-Phosphoglycolate => Glycolate. 2-Phosphoglycolate + H2O <=> Glycolate + Orthophosphate (R01334, EC 3.1.3.18). Catalysed by phosphoglycolate phosphatase: PGP (132232940).
Step 3: Glycolate + Oxygen <=> Glyoxylate + Hydrogen peroxide (R00475, EC 1.1.3.15). Catalysed by (S)-2-hydroxy-acid oxidase: HAO2 (132220683), HAO1 (132239364).
Step 4: Hydrogen peroxide => Oxygen. 2 Hydrogen peroxide <=> Oxygen + 2 H2O (R00009, EC 1.11.1.6). Catalysed by catalase: CAT (132241272).
Step 5: From the product of step 3: Glyoxylate + L-Glutamate => 2-Oxoglutarate + Glycine. Glycine + 2-Oxoglutarate <=> Glyoxylate + L-Glutamate (R00372, EC 2.6.1.44). Catalysed by alanine-glyoxylate transaminase / (R)-3-amino-2-methylpropionate-pyruvate transaminase: AGXT2 (132233764); alanine-glyoxylate transaminase / serine-glyoxylate transaminase / serine-pyruvate transaminase: AGXT (132238434).
Alternative to step 5: Glyoxylate => Glycine. L-Alanine + Glyoxylate <=> Pyruvate + Glycine (R00369, EC 2.6.1.44). Catalysed by alanine-glyoxylate transaminase / (R)-3-amino-2-methylpropionate-pyruvate transaminase: AGXT2; alanine-glyoxylate transaminase / serine-glyoxylate transaminase / serine-pyruvate transaminase: AGXT.
Step 6: Glycine => L-Serine. 5,10-Methylenetetrahydrofolate + Glycine + H2O <=> Tetrahydrofolate + L-Serine (R00945, EC 2.1.2.1). Catalysed by glycine hydroxymethyltransferase: SHMT1 (132217928), SHMT2 (132227797).
Step 7: L-Serine + Glyoxylate <=> Hydroxypyruvate + Glycine (R00588, EC 2.6.1.45). Catalysed by alanine-glyoxylate transaminase / serine-glyoxylate transaminase / serine-pyruvate transaminase: AGXT.
Step 8: Hydroxypyruvate => D-Glycerate. Reaction R01388 or R01392. No gene is listed for this step.
Step 9: D-Glycerate => 3-Phospho-D-glycerate. Reaction R01514. No gene is listed for this step.
Step 10: From the product of step 7: Glycine => Ammonia. Reaction R01221 (GLDC, DLD, AMT, GCSH), as in step 4 of module M00621.

[Malonate semialdehyde pathway, propanoyl-CoA => acetyl-CoA (module M00013, partly present)]
Step 1: Propanoyl-CoA => Propenoyl-CoA. Electron-transferring flavoprotein + Propanoyl-CoA <=> Reduced electron-transferring flavoprotein + Propenoyl-CoA (R04432, EC 1.3.8.1). Catalysed by butyryl-CoA dehydrogenase: ACADS (132222197). Alternatively: Propanoyl-CoA + Oxygen <=> Propenoyl-CoA + Hydrogen peroxide (R12356, EC 1.3.3.6). Catalysed by acyl-CoA oxidase: ACOX1 (132219117), ACOX3 (132221876).
Step 2: Propenoyl-CoA => 3-Hydroxypropionyl-CoA. 3-Hydroxypropionyl-CoA <=> Propenoyl-CoA + H2O (R03045, EC 4.2.1.17). Catalysed by enoyl-CoA hydratase: ECHS1 (132214415).
Step 3: 3-Hydroxypropionyl-CoA => 3-Hydroxypropanoate. 3-Hydroxypropanoate + CoA <=> 3-Hydroxypropionyl-CoA + H2O (R03158, EC 3.1.2.4). Catalysed by 3-hydroxyisobutyryl-CoA hydrolase: HIBCH (132238049).
Step 4: 3-Hydroxypropanoate => 3-Oxopropanoate. Reaction R01608. No gene is listed for this step.
Step 5: 3-Oxopropanoate => Acetyl-CoA. 3-Oxopropanoate + CoA + NAD+ <=> Acetyl-CoA + CO2 + NADH + H+ (R00705, EC 1.2.1.18, 1.2.1.27). Catalysed by malonate-semialdehyde dehydrogenase (acetylating) / methylmalonate-semialdehyde dehydrogenase: ALDH6A1 (132231475). Alternatively: 3-Oxopropanoate + CoA + NADP+ <=> Acetyl-CoA + CO2 + NADPH + H+ (R00706, EC 1.2.1.18). Catalysed by malonate-semialdehyde dehydrogenase (acetylating) / methylmalonate-semialdehyde dehydrogenase: ALDH6A1.

[C4-dicarboxylic acid cycle, NAD - malic enzyme type (module M00171, partly present)]
Step 1: Phosphoenolpyruvate => Oxaloacetate. Reaction R00345. No gene is listed for this step.
Step 2: Oxaloacetate <=> L-Aspartate. L-Aspartate + 2-Oxoglutarate <=> Oxaloacetate + L-Glutamate (R00355, EC 2.6.1.1). Catalysed by aspartate aminotransferase, cytoplasmic: GOT1 (132214218), GOT1L1 (132226443); aspartate aminotransferase, mitochondrial: GOT2 (132217518).
Step 3: L-Aspartate <=> Oxaloacetate. Reaction R00355 (GOT1, GOT1L1, GOT2), as in step 2 of module M00171.
Step 4: Oxaloacetate <=> (S)-Malate. Reaction R00342 (MDH1, MDH2), as in step 10 of module M00009.
Step 5: (S)-Malate <=> Pyruvate. (S)-Malate + NAD+ <=> Pyruvate + CO2 + NADH + H+ (R00214, EC 1.1.1.38). Catalysed by malate dehydrogenase (oxaloacetate-decarboxylating): ME2 (132240022).
Step 6: Pyruvate <=> L-Alanine. L-Alanine + 2-Oxoglutarate <=> Pyruvate + L-Glutamate (R00258, EC 2.6.1.2). Catalysed by alanine transaminase: GPT2 (132217623), GPT (132219865).
Step 7: L-Alanine <=> Pyruvate. Reaction R00258 (GPT2, GPT), as in step 6 of module M00171.
Step 8: Pyruvate => Phosphoenolpyruvate. Reaction R00206. No gene is listed for this step.

[Serine biosynthesis, glycerate-3P => serine (module M00020, partly present)]
Step 1: 3-Phospho-D-glycerate => 3-Phosphonooxypyruvate. 3-Phospho-D-glycerate + NAD+ <=> 3-Phosphonooxypyruvate + NADH + H+ (R01513, EC 1.1.1.95). Catalysed by D-3-phosphoglycerate dehydrogenase / 2-oxoglutarate reductase: PHGDH (132220902).
Step 2: 3-Phosphonooxypyruvate => O-Phospho-L-serine. Reaction R04173. No gene is listed for this step.
Step 3: O-Phospho-L-serine => L-Serine. O-Phospho-L-serine + H2O <=> L-Serine + Orthophosphate (R00582, EC 3.1.3.3). Catalysed by phosphoserine phosphatase: PSPH (132233142).

[Further reactions]
Crotonoyl-CoA <=> (S)-3-Hydroxybutanoyl-CoA. (S)-3-Hydroxybutanoyl-CoA <=> Crotonoyl-CoA + H2O (R03026, EC 4.2.1.17). Catalysed by enoyl-CoA hydratase: ECHS1.
Acetoacetyl-CoA <=> Acetyl-CoA. 2 Acetyl-CoA <=> CoA + Acetoacetyl-CoA (R00238, EC 2.3.1.9). Catalysed by acetyl-CoA C-acetyltransferase: ACAT2 (132236727), ACAT1 (132240591).
(2S)-Ethylmalonyl-CoA <=> (2R)-Ethylmalonyl-CoA (R09979, EC 5.1.99.1). Catalysed by methylmalonyl-CoA/ethylmalonyl-CoA epimerase: MCEE.
Pyruvate => Oxaloacetate. ATP + Pyruvate + HCO3- <=> ADP + Orthophosphate + Oxaloacetate (R00344, EC 6.4.1.1). Catalysed by pyruvate carboxylase: PC (132241356).
D-Glycerate => 2-Phospho-D-glycerate. D-Glycerate + ATP <=> 2-Phospho-D-glycerate + ADP (R08572, EC 2.7.1.165). Catalysed by glycerate 2-kinase: GLYCTK (132215323).
Acetate => Acetyl-CoA. ATP + Acetate + CoA <=> AMP + Diphosphate + Acetyl-CoA (R00235, EC 6.2.1.1). Catalysed by acetyl-CoA synthetase: ACSS1 (132239282), ACSS2 (132239537).
Glycerone => Glycerone phosphate. ATP + Glycerone <=> ADP + Glycerone phosphate (R01011, EC 2.7.1.29). Catalysed by triose/dihydroxyacetone kinase / FAD-AMP lyase (cyclizing): TKFC (132241576).
(S)-Malate <=> Pyruvate + CO2. (S)-Malate + NADP+ <=> Pyruvate + CO2 + NADPH + H+ (R00216, EC 1.1.1.40). Catalysed by malate dehydrogenase (oxaloacetate-decarboxylating)(NADP+): ME1 (132237115), ME3 (132240701).
2-Oxoglutarate <=> L-Glutamate. L-Glutamate + NADP+ + H2O <=> 2-Oxoglutarate + Ammonia + NADPH + H+ (R00248, EC 1.4.1.3). Catalysed by glutamate dehydrogenase (NAD(P)+): GLUD1 (132214707).
Pyruvate => Acetyl-CoA. Pyruvate + CoA + NAD+ <=> Acetyl-CoA + CO2 + NADH + H+ (R00209, EC 1.2.1.104). Catalysed by pyruvate dehydrogenase E1 component subunit alpha: PDHA1 (132224485), PDHA2 (132227068); pyruvate dehydrogenase E1 component subunit beta: PDHB (132215247); dihydrolipoyl dehydrogenase: DLD; pyruvate dehydrogenase E2 component (dihydrolipoyllysine-residue acetyltransferase): DLAT (132240546).
Butanoyl-CoA => Crotonoyl-CoA. Butanoyl-CoA + FAD <=> FADH2 + Crotonoyl-CoA (R01175, EC 1.3.3.6, 1.3.8.1). Catalysed by acyl-CoA oxidase: ACOX1, ACOX3; butyryl-CoA dehydrogenase: ACADS.
2-Oxoglutarate => Succinyl-CoA. 2-Oxoglutarate + CoA + NAD+ <=> Succinyl-CoA + CO2 + NADH + H+ (R08549, EC 1.2.1.105). Catalysed by 2-oxoglutarate dehydrogenase E1 component: OGDH, OGDHL; dihydrolipoyl dehydrogenase: DLD; 2-oxoglutarate dehydrogenase E2 component (dihydrolipoamide succinyltransferase): DLST, 132238506.
alpha-D-Glucose 6-phosphate <=> beta-D-Fructose 6-phosphate (R02740, EC 5.3.1.9). Catalysed by glucose-6-phosphate isomerase: GPI.
L-Serine => Ammonia + Pyruvate. L-Serine <=> Pyruvate + Ammonia (R00220, EC 4.3.1.17, 4.3.1.19). Catalysed by L-serine/L-threonine ammonia-lyase: SDSL (132221761), SDS (132221976).
Ammonia => Carbamoyl phosphate. 2 ATP + Ammonia + CO2 + H2O <=> 2 ADP + Orthophosphate + Carbamoyl phosphate (R00149, EC 6.3.4.16). Catalysed by carbamoyl-phosphate synthase (ammonia): CPS1 (132238193).
D-Gluconic acid => 6-Phospho-D-gluconate. ATP + D-Gluconic acid <=> ADP + 6-Phospho-D-gluconate (R01737, EC 2.7.1.12). Catalysed by gluconokinase: IDNK (132212027).
Formaldehyde => Formate. S-Formylglutathione + H2O <=> Formate + Glutathione (R00527, EC 3.1.2.12). Catalysed by S-formylglutathione hydrolase: ESD (132228295).
Formaldehyde => Formate. S-(Hydroxymethyl)glutathione + NAD+ <=> S-Formylglutathione + NADH + H+ (R06983, EC 1.1.1.284). Catalysed by S-(hydroxymethyl)glutathione dehydrogenase / alcohol dehydrogenase: 132215913.
D-Glucono-1,5-lactone => D-Gluconic acid. D-Glucono-1,5-lactone + H2O <=> D-Gluconic acid (R01519, EC 3.1.1.17). Catalysed by gluconolactonase: RGN (132223852).

[Modules complete in this genome]
Citrate cycle, first carbon oxidation, oxaloacetate => 2-oxoglutarate (M00010)
Citrate cycle, second carbon oxidation, 2-oxoglutarate => oxaloacetate (M00011)
Glycolysis, core module involving three-carbon compounds (M00002)
Pentose phosphate pathway (Pentose phosphate cycle) (M00004)
Pentose phosphate pathway, oxidative phase, glucose-6P => ribulose-5P (M00006)
Glycolysis (Embden-Meyerhof pathway), glucose => pyruvate (M00001)
Pentose phosphate pathway, non-oxidative phase, fructose-6P => ribose-5P (M00007)
Citrate cycle (TCA cycle, Krebs cycle) (M00009)
Propanoyl-CoA metabolism, propanoyl-CoA => succinyl-CoA (M00741)
Glycine cleavage system (M00621)
Pyruvate oxidation, pyruvate => acetyl-CoA (M00307)
